1244529.3 (emmamglass/PATHGENN): Arginine and proline metabolism
Organism: Campylobacter fetus subsp. testudinum Sp3
25 reactions and 23 genes.
The model file names no subsystems; reactions are grouped by the subsystem or pathway that their identifiers have in BiGG, VMH, KEGG or MetaCyc, so a group may be only a fragment of its pathway.
Identifiers like camp:CFT03427_0347 are KEGG genes, often of other species, which seem to stand in for this genome's matching genes.

1. carboxyspermidine carboxy-lyase (spermidine-forming) (rxn15949_c), EC 4.1.1.-, 4.1.1.96
   (2S)-2-amino-5-[(3-aminopropyl)amino]pentanoate + H+ -> Spermidine + CO2  (cytosol)
   Genes: camp:CFT03427_0347

2. carboxynorspermidine carboxy-lyase (norspermidine-forming) (rxn15950_c), EC 4.1.1.-, 4.1.1.96
   (2S)-2-amino-4-[(3-aminopropyl)amino]butanoate + H+ -> Bis(3-aminopropyl)amine + CO2  (cytosol)
   Genes: camp:CFT03427_0347

3. 2-N-acetyl-L-ornithine:2-oxoglutarate 5-aminotransferase (rxn30089_c), EC 2.6.1.11
   N-Acetylornithine + 2-Oxoglutarate <-> L-Glutamate + 2-Acetamido-5-oxopentanoate  (cytosol)
   Genes: cfp:CR44_04665

4. Amino-Acid N-Acetyltransferase (rxn33610_c), EC 2.3.1.1
   Acetyl-CoA + L-Glutamate -> N-Acetyl-L-glutamate + CoA + H+  (cytosol)
   Genes: vsp:VS_1588 or camp:CFT03427_0963 or ome:OLMES_3980 or camp:CFT03427_1162

5. 2-N-acetyl-L-ornithine:L-glutamate N-acetyltransferase (rxn38121_c), EC 2.3.1.35
   L-Glutamate + N-Acetylornithine <-> Ornithine + N-Acetyl-L-glutamate  (cytosol)
   Genes: camp:CFT03427_0963

6. Carbamoyl-phosphate:L-ornithine carbamoyltransferase (rxn28051_c), EC 2.1.3.3
   Ornithine + Carbamoylphosphate -> Phosphate + H+ + Citrulline  (cytosol)
   Genes: camp:CFT03427_1532

7. ACETYLGLUTKIN-RXN (rxn30332_c), EC 2.7.2.8
   ATP + N-Acetyl-L-glutamate <-> ADP + n-acetylglutamyl-phosphate  (cytosol)
   Genes: camp:CFT03427_1060

8. N-Acetyl-G-Glutamyl-Phosphate Reductase, Irreversible, Mitochondrial (rxn30339_c), EC 1.2.1.38
   NADPH + n-acetylglutamyl-phosphate + H+ <-> NADP + 2-Acetamido-5-oxopentanoate + Phosphate  (cytosol)
   Genes: cfp:CR44_01695

9. L-erythro-4-Hydroxyglutamate:2-oxoglutarate aminotransferase (rxn32253_c), EC 2.6.1.1, 2.6.1.23
   (2S,4R)-2-amino-4-hydroxypentanedioate + 2-Oxoglutarate <-> (2R)-2-hydroxy-4-oxopentanedioate + L-Glutamate  (cytosol)
   Genes: cfp:CR44_04540

10. ATP-L-glutamate 5-phosphotransferase (rxn38123_c), EC 2.7.2.11
   ATP + L-Glutamate <-> ADP + L-Glutamyl 5-phosphate  (cytosol)
   Genes: camp:CFT03427_1495

11. Glutamate-5-Semialdehyde Dehydrogenase, Glyoxysome (rxn34567_c), EC 1.2.1.41
   L-Glutamyl 5-phosphate + NADPH + H+ -> L-Glutamate5-semialdehyde + NADP + Phosphate  (cytosol)
   Genes: cfp:CR44_03240

12. L-Glutamate 5-semialdehyde:NAD+ oxidoreductase (rxn33820_c), EC 1.2.1.88, 1.5.1.12
   H2O + NAD + L-Glutamate5-semialdehyde <-> NADH + L-Glutamate + 2 H+  (cytosol)
   Genes: camp:CFT03427_1218

13. 4-Guanidinobutanamide amidohydrolase (rxn38142_c), EC 3.5.1.4
   4-Guanidinobutanamide + H2O -> 4-Guanidinobutanoate + NH3  (cytosol)
   Genes: lagg:B0E33_10030 or mvq:MYVA_1393

14. rxn05124 (rxn05124_c), EC 1.4.3.-, 1.4.3.M3
   gamma-L-Glutamylputrescine + H2O + O2 -> gamma-glutamyl-gamma-butyraldehyde + NH3 + H2O2  (cytosol)
   Genes: bac:BamMC406_5161

15. Proline Racemase (rxn00933_c), EC 5.1.1.4
   L-Proline -> D-Proline  (cytosol)
   Genes: hdi:HDIA_0807

16. D-Aspartate:2-oxoglutarate aminotransferase (rxn03426_c), EC 2.6.1.21
   D-Aspartate + 4-Hydroxy-2-oxoglutarate <-> 4-Hydroxy-L-glutamate + Oxaloacetate  (cytosol)
   Genes: camp:CFT03427_0568

17. L-erythro-4-Hydroxyglutamate:NAD+ oxidoreductase (rxn03424_c), EC 1.5.1.12, 1.5.99.8
   NADH + 2 H+ + 4-Hydroxy-L-glutamate <-> L-4-Hydroxyglutamatesemialdehyde + H2O + NAD  (cytosol)
   Genes: camp:CFT03427_1218

18. 1-pyrroline-5-carboxylate reductase (rxn38909_c), EC 1.5.1.2
   NADP + L-Proline <-> 1-Pyrroline-5-carboxylate + NADPH + 2 H+  (cytosol)
   Genes: camp:CFT03427_1528

19. 1-pyrroline-5-carboxylate reductase (rxn38910_c), EC 1.5.1.2
   NAD + L-Proline <-> NADH + 2 H+ + 1-Pyrroline-5-carboxylate  (cytosol)
   Genes: camp:CFT03427_1528

20. HPROa (rxn30397_c), EC 1.5.1.2
   trans-4-Hydroxy-L-proline + NAD <-> 3-Hydroxy-L-1-pyrroline-5-carboxylate + NADH + 2 H+  (cytosol)
   Genes: camp:CFT03427_1528

21. L-hydroxyproline dehydrogenase (NADP) (rxn30398_c), EC 1.5.1.2
   NADP + trans-4-Hydroxy-L-proline <-> NADPH + 2 H+ + 3-Hydroxy-L-1-pyrroline-5-carboxylate  (cytosol)
   Genes: camp:CFT03427_1528

22. Creatinine iminohydrolase (rxn02090_c), EC 3.5.4.1, 3.5.4.21
   Creatinine + H2O + H+ <-> N-Methylhydantoin + NH3  (cytosol)
   Genes: loki:Lokiarch_40350

23. ARGDC (rxn35371_c), EC 4.1.1.19
   L-Arginine + H+ <-> CO2 + Agmatine  (cytosol)
   Genes: camp:CFT03427_0891

24. AGMATINE-DEIMINASE-RXN (rxn30602_c), EC 3.5.3.12
   Agmatine + H2O -> N-Carbamoylputrescine + NH3  (cytosol)
   Genes: camp:CFT03427_0535

25. N-Carbamoylputrescine amidohydrolase (rxn00853_c), EC 3.5.1.53
   N-Carbamoylputrescine + H2O + 2 H+ -> Putrescine + CO2 + NH3  (cytosol)
   Genes: camp:CFT03427_0537